One subsystem of NT5019 (franciscozorrilla/melanie_screen_GEMs), a genome-scale metabolic model of an organism or community that the file does not name: 4 reactions and 4 genes.
The model file names no subsystems; reactions are grouped by the subsystem or pathway that their identifiers have in BiGG, VMH, KEGG or MetaCyc, so a group may be only a fragment of its pathway.

1. Adenylate kinase (Inorganic triphosphate), EC 2.7.4.3
   AMP + Inorganic triphosphate <=> ADP + Diphosphate  (cytosol)
   Genes: NZ_CP085932_1_57

2. CMP deaminase, EC 3.5.4.12
   CMP + H+ + H2O => Ammonium + UMP  (cytosol)
   Genes: NZ_CP085932_1_2524

3. CTP synthase  NH3, EC 6.3.4.2
   ATP + Ammonium + UTP => ADP + CTP + 2 H+ + Phosphate  (cytosol)
   Genes: NZ_CP085932_1_2347

4. 5-Methylcytosine aminohydrolase, EC 3.5.4.1
   H+ + H2O + 5-Methylcytosine <=> Ammonium + Thymine  (cytosol)
   Genes: NZ_CP085932_1_2741

Genes: NZ_CP085932_1_57, NZ_CP085932_1_2524, NZ_CP085932_1_2347, NZ_CP085932_1_2741

Subsystem: Nucleotide Metabolism